# Cardiolipin Biosynthesis CL(i-13:0/i-21:0/i-22:0/i-14:0) (SMP0060138, PW061086)

Organism: Homo sapiens
Category: Disease

## Steps
1. NADH + Dihydroxyacetone phosphate + Hydrogen Ion => NAD + Glycerol 3-phosphate; enzyme: Glycerol-3-phosphate dehydrogenase [NAD(+)], cytoplasmic (GPD1)
2. Isotridecanoyl-CoA + Glycerol 3-phosphate => Coenzyme A + LPA(i-13:0/0:0); enzyme: Glycerol-3-phosphate acyltransferase 1, mitochondrial (GPAM)
3. LPA(i-13:0/0:0) + Isoheneicosanoyl-CoA => Coenzyme A + PA(i-13:0/i-21:0); enzyme: 1-acyl-sn-glycerol-3-phosphate acyltransferase epsilon (AGPAT5)
4. Cytidine triphosphate + PA(i-13:0/i-21:0) => CDP-DG(i-13:0/i-21:0) + Pyrophosphate; enzyme: Phosphatidate cytidylyltransferase 2 (CDS2); EC 2.7.7.41
5. CDP-DG(i-13:0/i-21:0) + Glycerol 3-phosphate => Cytidine monophosphate + PGP(i-13:0/i-21:0); enzyme: CDP-diacylglycerol--glycerol-3-phosphate 3-phosphatidyltransferase, mitochondrial (PGS1); EC 2.7.8.5
6. PGP(i-13:0/i-21:0) + Water => PG(i-13:0/i-21:0) + Phosphate; enzyme: Phosphatidylglycerophosphatase and protein-tyrosine phosphatase 1 (PTPMT1)
7. CDP-DG(i-22:0/i-14:0) + PG(i-13:0/i-21:0) => Cytidine monophosphate + CL(i-13:0/i-21:0/i-22:0/i-14:0); enzyme: Cardiolipin synthase (CRLS1)

## Linked pathways
Glycolysis via Dihydroxyacetone phosphate

## Proteins
Phosphatidate cytidylyltransferase 2 (CDS2, O95674); Cardiolipin synthase (CRLS1, Q9UJA2); CDP-diacylglycerol--glycerol-3-phosphate 3-phosphatidyltransferase, mitochondrial (PGS1, Q32NB8); Glycerol-3-phosphate acyltransferase 1, mitochondrial (GPAM, Q9HCL2); Glycerol-3-phosphate dehydrogenase [NAD(+)], cytoplasmic (GPD1, P21695); Phosphatidylglycerophosphatase and protein-tyrosine phosphatase 1 (PTPMT1, Q8WUK0); 1-acyl-sn-glycerol-3-phosphate acyltransferase epsilon (AGPAT5, Q9NUQ2)

## Metabolites
CDP-DG(i-13:0/i-21:0); CDP-DG(i-22:0/i-14:0); CL(i-13:0/i-21:0/i-22:0/i-14:0); Coenzyme A; Cytidine monophosphate; Cytidine triphosphate; Dihydroxyacetone phosphate; Glycerol 3-phosphate; Hydrogen Ion; Isoheneicosanoyl-CoA; Isotridecanoyl-CoA; LPA(i-13:0/0:0); NAD; NADH; PA(i-13:0/i-21:0); PG(i-13:0/i-21:0); PGP(i-13:0/i-21:0); Phosphate; Pyrophosphate; Water

## Description
Cardiolipin (CL) is an important component of the inner mitochondrial membrane where it constitutes about 20% of the total lipid composition. It is essential for the optimal function of numerous enzymes that are involved in mitochondrial energy metabolism. (Wikipedia) Cardiolipin biosynthesis occurs mainly in the mitochondria, but there also exists an alternative synthesis route for CDP-diacylglycerol that takes place in the endoplasmic reticulum. This second route may supplement this pathway. All membrane-localized enzymes are coloured dark green in the image. First, dihydroxyacetone phosphate (or glycerone phosphate) from glycolysis is used by the cytosolic enzyme glycerol-3-phosphate dehydrogenase [NAD(+)] to synthesize sn-glycerol 3-phosphate. Second, the mitochondrial outer membrane enzyme glycerol-3-phosphate acyltransferase esterifies an acyl-group to the sn-1 position of sn-glycerol 3-phosphate to form 1-acyl-sn-glycerol 3-phosphate (lysophosphatidic acid or LPA). Third, the enzyme 1-acyl-sn-glycerol-3-phosphate acyltransferase converts LPA into phosphatidic acid (PA or 1,2-diacyl-sn-glycerol 3-phosphate) by esterifying an acyl-group to the sn-2 position of the glycerol backbone. PA is then transferred to the inner mitochondrial membrane to continue cardiolipin synthesis. Fourth, magnesium-dependent phosphatidate cytidylyltransferase catalyzes the conversion of PA into CDP-diacylglycerol. Fifth, CDP-diacylglycerol--glycerol-3-phosphate 3-phosphatidyltransferase synthesizes phosphatidylglycerophosphate (PGP). Sixth, phosphatidylglycerophosphatase and protein-tyrosine phosphatase dephosphorylates PGP to form phosphatidylglycerol (PG). Last, cardiolipin synthase catalyzes the synthesis of cardiolipin by transferring a phosphatidyl group from a second CDP-diacylglycerol to PG. It requires a divalent metal cation cofactor. Newly synthesized cardiolipins undergo remodeling, a process carried out by the enzyme tafazzin. A mutated tafazzin gene disrupts this post-synthetic remodeling and causes Barth syndrome (BTHS), an X-linked human disease (PMID: 16973164). BTHS patients seem to lack acyl specificity and consequently, many potential cardiolipin species can exist (PMID: 16226238).

## References
PMID 16678169, PMID 21173190, PMID 22409430, PMID 18238778, PMID 16460752, PMID 24549054, PMID 7772607, PMID 14702039, PMID 17974005